# Cardiolipin Biosynthesis CL(i-12:0/a-21:0/i-18:0/i-12:0)[rac] (SMP0424365)

Organism: Mus musculus
Category: Metabolite Pathway / Metabolic

## Summary
Cardiolipin (CL) is an important component of the inner mitochondrial membrane where it constitutes about 20% of the total lipid composition. It is essential for the optimal function of numerous enzymes that are involved in mitochondrial energy metabolism (Wikipedia). Cardiolipin biosynthesis occurs mainly in the mitochondria, but there also exists an alternative synthesis route for CDP-diacylglycerol that takes place in the endoplasmic reticulum. This second route may supplement this pathway. All membrane-localized enzymes are coloured dark green in the image. First, dihydroxyacetone phosphate (or glycerone phosphate) from glycolysis is used by the cytosolic enzyme glycerol-3-phosphate dehydrogenase [NAD(+)] to synthesize sn-glycerol 3-phosphate. Second, the mitochondrial outer membrane enzyme glycerol-3-phosphate acyltransferase esterifies an acyl-group to the sn-1 position of sn-glycerol 3-phosphate to form 1-acyl-sn-glycerol 3-phosphate (lysophosphatidic acid or LPA). Third, the enzyme 1-acyl-sn-glycerol-3-phosphate acyltransferase converts LPA into phosphatidic acid (PA or 1,2-diacyl-sn-glycerol 3-phosphate) by esterifying an acyl-group to the sn-2 position of the glycerol backbone. PA is then transferred to the inner mitochondrial membrane to continue cardiolipin synthesis. Fourth, magnesium-dependent phosphatidate cytidylyltransferase catalyzes the conversion of PA into CDP-diacylglycerol. Fifth, CDP-diacylglycerol--glycerol-3-phosphate 3-phosphatidyltransferase synthesizes phosphatidylglycerophosphate (PGP). Sixth, phosphatidylglycerophosphatase and protein-tyrosine phosphatase dephosphorylates PGP to form phosphatidylglycerol (PG). Last, cardiolipin synthase catalyzes the synthesis of cardiolipin by transferring a phosphatidyl group from a second CDP-diacylglycerol to PG. It requires a divalent metal cation cofactor.

## Proteins
Glycerol-3-phosphate dehydrogenase [NAD(+)], cytoplasmic (Gpd1, P13707); Glycerol-3-phosphate dehydrogenase [NAD(+)], cytoplasmic (Gpd1, Q5DTS5); 1-Acyl-sn-glycerol-3-phosphate acyltransferase epsilon (Agpat5, Q9D1E8); 1-acyl-sn-glycerol-3-phosphate acyltransferase epsilon (Agpat5, Q8CGN6); Phosphatidate cytidylyltransferase 2 (Cds2, Q99L43); Phosphatidate cytidylyltransferase 2 (Cds2, Q6NSU1); CDP-diacylglycerol--glycerol-3-phosphate 3-phosphatidyltransferase, mitochondrial (Pgs1, Q8BHF7); CDP-diacylglycerol--glycerol-3-phosphate 3-phosphatidyltransferase, mitochondrial (Pgs1, Q8R4R7); Phosphatidylglycerophosphatase and protein-tyrosine phosphatase 1 (Ptpmt1, Q66GT5); Phosphatidylglycerophosphatase and protein-tyrosine phosphatase 1 (Ptpmt1, Q9D622); Glycerol-3-phosphate acyltransferase; Cardiolipin synthase

## Genes in the diagram
Gpam, Crls1

## Metabolites
Anteisoheneicosanoyl-CoA; CDP-DG(i-12:0/a-21:0); CDP-DG(i-18:0/i-12:0); Coenzyme A; Cytidine monophosphate; Cytidine triphosphate; Dihydroxyacetone phosphate; Glycerol 3-phosphate; Hydrogen Ion; Isododecanoyl-CoA; LysoPA(i-12:0/0:0); NAD; NADH; PA(i-12:0/a-21:0); PG(16:0/16:0); PGP(i-12:0/a-21:0); Phosphate; Pyrophosphate; Water

## Reactions among these elements
1. Dihydroxyacetone phosphate + NADH => Glycerol 3-phosphate + NAD; catalysed by Glycerol-3-phosphate dehydrogenase [NAD(+)], cytoplasmic (Gpd1)
2. Isododecanoyl-CoA + Glycerol 3-phosphate => Coenzyme A + LysoPA(i-12:0/0:0); catalysed by Glycerol-3-phosphate acyltransferase
3. LysoPA(i-12:0/0:0) + Anteisoheneicosanoyl-CoA => PA(i-12:0/a-21:0) + Coenzyme A; catalysed by 1-Acyl-sn-glycerol-3-phosphate acyltransferase epsilon
4. Cytidine triphosphate + PA(i-12:0/a-21:0) => Pyrophosphate + CDP-DG(i-12:0/a-21:0); catalysed by Phosphatidate cytidylyltransferase 2
5. CDP-DG(i-12:0/a-21:0) + Glycerol 3-phosphate => PGP(i-12:0/a-21:0) + Cytidine monophosphate; catalysed by CDP-diacylglycerol--glycerol-3-phosphate 3-phosphatidyltransferase, mitochondrial

## References
PMID 3027100, PMID 3755721, PMID 3015943, PMID 1721057, PMID 16682971, PMID 16141072